BC04_20 (blhansen/GEM_method_review): genome-scale metabolic model of an organism or community that the file does not name
File BC04_20.xml in the GitHub repository blhansen/GEM_method_review.

The model has 815 reactions, 722 metabolites and 457 genes. Metabolites by compartment: cytoplasm 319, extracellular space 134, mitochondrion 112, endoplasmic reticulum 84, peroxisome 40, Golgi apparatus 15, nucleus 14, lysosome 4.
The model file names no subsystems; reactions are grouped by the subsystem or pathway that their identifiers have in BiGG, VMH, KEGG or MetaCyc, so a group may be only a fragment of its pathway.

Subsystems (reactions, genes):
- Transport, extracellular: 146, 101
- Exchange and demand reactions: 63, 0
- Exchange/demand reaction: 61, 0
- Fatty acid oxidation: 45, 26
- Transport, Mitochondrial: 45, 14
- Reactions with no subsystem: 42, 57
- Transport, Endoplasmic Reticular: 31, 2
- Transport: 27, 19
- Cholesterol metabolism: 25, 16
- Transport, Peroxisomal: 21, 0
- Nucleotide Salvage Pathway: 17, 15
- Sphingolipid metabolism: 13, 13
- Glycolysis / Gluconeogenesis: 12, 28
- EICOSANOID METABOLISM: 11, 9
- Transport, Golgi Apparatus: 10, 2
- Drug metabolism: 10, 1
- Tryptophan metabolism: 9, 12
- Transport, Nuclear: 9, 0
- Glycerophospholipid metabolism: 8, 27
- Folate Metabolism: 8, 15
- Nucleotides: 7, 11
- Alternate Carbon Metabolism: 7, 19
- VITAMIN A METABOLISM: 7, 5
- ROS Detoxification: 7, 4
- Valine, leucine, and isoleucine metabolism: 7, 13
- NAD Metabolism: 7, 4
- Cysteine Metabolism: 6, 7
- Carnitine shuttle: 6, 5
- ANDROGEN AND ESTROGEN SYNTHESIS AND METABOLISM: 6, 3
- beta-Alanine metabolism: 5, 14
- Pyrimidine catabolism: 5, 3
- Propanoate metabolism: 5, 8
- Lysine metabolism: 5, 6
- Arginine and proline metabolism: 5, 6
- Pyruvate metabolism: 5, 16
- Glutathione metabolism: 5, 5
- Glyoxylate and dicarboxylate metabolism: 5, 12
- Glutamate metabolism: 5, 8
- Steroid Metabolism: 5, 6
- Pentose phosphate pathway: 5, 5
- Bile acid synthesis: 5, 9
- Cofactor and Prosthetic Group Biosynthesis: 4, 5
- Fatty acid activation: 4, 6
- Fructose and mannose metabolism: 4, 4
- Histidine metabolism: 4, 4
- Transport, Lysosomal: 4, 0
- R Group Synthesis: 3, 0
- Steroid biosynthesis: 3, 4
- Methionine and cysteine metabolism: 3, 7
- Purine catabolism: 3, 4
- Pyrimidine synthesis: 3, 2
- Glycosphingolipid metabolism: 3, 0
- Squalene and cholesterol synthesis: 3, 3
- Fatty Acid Metabolism: 2, 2
- Purine and Pyrimidine Biosynthesis: 2, 1
- Fatty acid elongation: 2, 1
- Triacylglycerol Synthesis: 2, 8
- Fatty acid oxidation, peroxisome: 2, 4
- Galactose metabolism: 2, 3
- Bile Acid Biosynthesis: 2, 2
- Citric Acid Cycle: 2, 3
- Urea cycle/amino group metabolism: 2, 3
- Nucleotide interconversion: 2, 6
- Secondary transporters: 2, 1
- Membrane Lipid Metabolism: 1, 2
- Alanine and Aspartate Metabolism: 1, 2
- Tyrosine, Tryptophan, and Phenylalanine Metabolism: 1, 1
- Riboflavin metabolism: 1, 2
- Methane metabolism: 1, 1
- Glycine and Serine Metabolism: 1, 1
- Glycine, serine and threonine metabolism: 1, 0
- Nitrogen metabolism: 1, 10
- Tyrosine metabolism: 1, 2
- Methylglyoxal Metabolism: 1, 1
- Starch and sucrose metabolism: 1, 3
- Methionine Metabolism: 1, 3
- Inositol phosphate metabolism: 1, 0
- Anaplerotic Reactions: 1, 2
- UREA CYCLE: 1, 1
- Arachidonic acid metabolism: 1, 3
- Alternate Carbon and Nitrogen source, Dipeptide Metabolism: 1, 2
- Transport, Glycosomal: 1, 0
- D-Alanine metabolism: 1, 2